One subsystem of KBase model GCF_000177535.2, a genome-scale metabolic model of Corynebacterium resistens DSM 45100: 15 reactions and 8 genes.
The model file names no subsystems; reactions are grouped by the subsystem or pathway that their identifiers have in BiGG, VMH, KEGG or MetaCyc, so a group may be only a fragment of its pathway.

- 2-Oxoglutarate + L-Tyrosine <-> L-Glutamate + p-hydroxyphenylpyruvate in the cytosol. L-Tyrosine:2-oxoglutarate aminotransferase (EC 2.6.1.1, 2.6.1.5, 2.6.1.57), encoded by CRES_RS03755 or (CRES_RS10850 and CRES_RS04265). KEGG R00734.
- Chorismate <-> Isochorismate in the cytosol. Chorismate hydroxymutase (EC 5.4.4.2, 5.4.99.6), encoded by CRES_RS07015. KEGG R01717.
- 2-Oxoglutarate + H+ + Isochorismate -> CO2 + 2-Succinyl-5-enolpyruvyl-6-hydroxy-3-cyclohexene-1-carboxylate in the cytosol. 2-succinyl-5-enolpyruvyl-6-hydroxy-3-cyclohexene-1-carboxylate synthase (EC 2.2.1.9), encoded by CRES_RS09925. KEGG R08165.
- 2-Succinyl-5-enolpyruvyl-6-hydroxy-3-cyclohexene-1-carboxylate -> Pyruvate + SHCHC in the cytosol. 2-succinyl-6-hydroxy-2,4-cyclohexadiene-1-carboxylate synthase (EC 4.2.99.20), no gene assigned. KEGG R08166.
- SHCHC -> H2O + Succinylbenzoate in the cytosol. (1R,6R)-6-hydroxy-2-succinylcyclohexa-2,4-diene-1-carboxylate hydrolyase (2-succinylbenzoate-forming) (EC 4.2.1.113), encoded by CRES_RS09930. KEGG R04031.
- ATP + CoA + Succinylbenzoate -> PPi + AMP + H+ + Succinylbenzoyl-CoA in the cytosol. O-Succinylbenzoate:CoA ligase (AMP-forming) (EC 6.2.1.26), encoded by CRES_RS09950. KEGG R04030.
- Succinylbenzoyl-CoA -> CoA + 1-4-Dihydroxy-2-naphthoate in the cytosol. O-Succinylbenzoyl-CoA 1,4-dihydroxy-2-naphthoate-lyase (EC 4.1.3.36), encoded by CRES_RS09935. KEGG R04150.
- H+ + Succinylbenzoyl-CoA -> H2O + 1,4-Dihydroxy-2-naphthoyl-CoA in the cytosol. 4-(2-carboxyphenyl)-4-oxobutanoyl-CoA dehydratase (cyclizing) (EC 4.1.3.36), encoded by CRES_RS09935. KEGG R07263.
- Chorismate -> Pyruvate + 4-Hydroxybenzoate in the cytosol. chorismate pyruvate-lyase (4-hydroxybenzoate-forming) (EC 4.1.3.40), no gene assigned. KEGG R01302.
- 4-Hydroxybenzoate + Farnesylfarnesylgeraniol -> PPi + H+ + 3-Octaprenyl-4-hydroxybenzoate in the cytosol. all-trans-octaprenyl-diphosphate:4-hydroxybenzoate 3-octaprenyltransferase (EC 2.5.1.-, 2.5.1.39), no gene assigned. KEGG R05615.
- H+ + 3-Octaprenyl-4-hydroxybenzoate -> CO2 + 2-Octaprenylphenol in the cytosol. 3-octaprenyl-4-hydroxybenzoate carboxy-lyase (EC 4.1.1.-), no gene assigned. KEGG R04986.
- S-Adenosyl-L-methionine + 2-Octaprenyl-6-methoxy-1,4-benzoquinone -> S-Adenosyl-homocysteine + H+ + 2-Octaprenyl-3-methyl-6-methoxy-1,4-benzoquinone in the cytosol. rxn03397_c0 (EC 2.1.1.201), no gene assigned. KEGG R04990.
- NADPH + O2 + H+ + 2-Octaprenyl-3-methyl-6-methoxy-1,4-benzoquinone -> H2O + NADP + 2-Octaprenyl-3-methyl-5-hydroxy-6-methoxy-1,4-benzoquinone in the cytosol. 2-Octaprenyl-3-methyl-6-methoxy-1,4-benzoquinone ,NADPH2:oxygen oxidoreductase (EC 1.14.13.-), no gene assigned. KEGG R06146.
- S-Adenosyl-L-methionine + 2-Octaprenyl-3-methyl-5-hydroxy-6-methoxy-1,4-benzoquinone -> S-Adenosyl-homocysteine + H+ + Ubiquinone-8 in the cytosol. 3-demethylubiquinone-9 3-o-methyltransferase (EC 2.1.1.64), no gene assigned. KEGG R05614.
- S-Adenosyl-L-methionine + 2-Octaprenyl-6-hydroxyphenol -> S-Adenosyl-homocysteine + H+ + 2-Octaprenyl-6-methoxyphenol in the cytosol. S-adenosyl-L-methionine:3-(all-trans-octaprenyl)benzene-1,2-diol 2-O-methyltransferase (EC 2.1.1.222), no gene assigned. KEGG R04988.

Genes: CRES_RS09935, CRES_RS03755, CRES_RS10850, CRES_RS04265, CRES_RS09925, CRES_RS09950, CRES_RS07015, CRES_RS09930

Subsystem: Ubiquinone and other terpenoid-quinone biosynthesis